Pathway: Benzoate degradation - Lysinibacillus sp. 2017
KEGG pathway lyz00362
Organism: Lysinibacillus sp. 2017 (Prokaryotes > Bacteria > Bacilli > Lysinibacillus)
Derived from the reference map by orthology, which does not show that the pathway is active here.
Class: Metabolism > Xenobiotics biodegradation and metabolism

Reactions:
Catechol => 2-Hydroxymuconate semialdehyde. Catechol + Oxygen <=> 2-Hydroxymuconate semialdehyde (R00816, EC 1.13.11.2). Catalysed by catechol 2,3-dioxygenase: DCE79_15585.
2-Hydroxy-2,4-pentadienoate => 4-Hydroxy-2-oxopentanoate. 2-Hydroxy-2,4-pentadienoate + H2O <=> 4-Hydroxy-2-oxopentanoate (R02601, EC 4.2.1.80). Catalysed by 2-keto-4-pentenoate hydratase: DCE79_01745.
4-Hydroxy-2-oxopentanoate => Acetaldehyde + Pyruvate. Acetaldehyde + Pyruvate <=> 4-Hydroxy-2-oxopentanoate (R00750, EC 4.1.3.39). Catalysed by 4-hydroxy 2-oxovalerate aldolase: dmpG (DCE79_01755).
Acetaldehyde <=> Acetyl-CoA. Acetaldehyde + CoA + NAD+ <=> Acetyl-CoA + NADH + H+ (R00228, EC 1.2.1.10). Catalysed by acetaldehyde/propanal dehydrogenase: DCE79_01750.
2-Hydroxymuconate semialdehyde => 2-Hydroxymuconate. 2-Hydroxymuconate semialdehyde + NAD+ + H2O <=> 2-Hydroxymuconate + NADH + H+ (R02762, EC 1.2.1.85). Catalysed by aminomuconate-semialdehyde/2-hydroxymuconate-6-semialdehyde dehydrogenase: DCE79_01740.
2-Hydroxymuconate <=> gamma-Oxalocrotonate (R03966, EC 5.3.2.6). Catalysed by 4-oxalocrotonate tautomerase: DCE79_02135, DCE79_01765.
gamma-Oxalocrotonate => 2-Hydroxy-2,4-pentadienoate. gamma-Oxalocrotonate <=> 2-Hydroxy-2,4-pentadienoate + CO2 (R02602, EC 4.1.1.77). Catalysed by 2-oxo-3-hexenedioate decarboxylase: DCE79_01760.
3-Oxoadipyl-CoA => Succinyl-CoA + Acetyl-CoA. Succinyl-CoA + Acetyl-CoA <=> CoA + 3-Oxoadipyl-CoA (R00829, EC 2.3.1.16). Catalysed by acetyl-CoA acyltransferase: DCE79_14335.
Parapyruvate => Pyruvate. Parapyruvate <=> 2 Pyruvate (R00008, EC 4.1.3.17). Catalysed by 4-hydroxy-4-methyl-2-oxoglutarate aldolase: DCE79_01620.
3-Hydroxypimeloyl-CoA => 3-Oxopimeloyl-CoA. 3-Hydroxypimeloyl-CoA + NAD+ <=> 3-Oxopimeloyl-CoA + NADH + H+ (R05305, EC 1.1.1.35). Catalysed by 3-hydroxyacyl-CoA dehydrogenase: DCE79_14340.
3-Oxopimeloyl-CoA => Glutaryl-CoA. 3-Oxopimeloyl-CoA + CoA <=> Glutaryl-CoA + Acetyl-CoA (R05586, EC 2.3.1.16). Catalysed by acetyl-CoA acyltransferase: DCE79_14335.
Crotonoyl-CoA => (S)-3-Hydroxybutanoyl-CoA. (S)-3-Hydroxybutanoyl-CoA <=> Crotonoyl-CoA + H2O (R03026, EC 4.2.1.17). Catalysed by enoyl-CoA hydratase: DCE79_13025.
(S)-3-Hydroxybutanoyl-CoA => Acetoacetyl-CoA. (S)-3-Hydroxybutanoyl-CoA + NADP+ <=> Acetoacetyl-CoA + NADPH + H+ (R01976, EC 1.1.1.157). Catalysed by 3-hydroxybutyryl-CoA dehydrogenase: DCE79_02230.
Acetoacetyl-CoA => Acetyl-CoA. 2 Acetyl-CoA <=> CoA + Acetoacetyl-CoA (R00238, EC 2.3.1.16, 2.3.1.9). Catalysed by acetyl-CoA C-acetyltransferase: DCE79_02225, DCE79_04985, DCE79_05370; acetyl-CoA acyltransferase: DCE79_14335.
Glutaryl-CoA => Glutaconyl-1-CoA. Glutaryl-CoA + Acceptor <=> Glutaconyl-1-CoA + Reduced acceptor (R05579, EC 1.3.99.32). Catalysed by glutaryl-CoA dehydrogenase (non-decarboxylating): DCE79_01535.
(1E)-4-Oxobut-1-ene-1,2,4-tricarboxylate => 4-Carboxy-4-hydroxy-2-oxoadipate. 4-Carboxy-4-hydroxy-2-oxoadipate <=> (1E)-4-Oxobut-1-ene-1,2,4-tricarboxylate + H2O (R04478, EC 4.2.1.83). Catalysed by 4-oxalomesaconate hydratase: DCE79_01615.
4-Carboxy-4-hydroxy-2-oxoadipate <=> Oxaloacetate + Pyruvate (R00350, EC 4.1.3.17). Catalysed by 4-hydroxy-4-methyl-2-oxoglutarate aldolase: DCE79_01620.
3-Sulfocatechol => 2-Hydroxymuconate. 3-Sulfocatechol + Oxygen + H2O <=> 2-Hydroxymuconate + Sulfite (R07795, EC 1.13.11.2). Catalysed by catechol 2,3-dioxygenase: DCE79_15585.

Modules complete in this genome:
Catechol meta-cleavage, catechol => acetyl-CoA / 4-methylcatechol => propanoyl-CoA (M00569)
